Pentose phosphate pathway in Desulfitobacterium hafniense (strain DCB-2 / DSM 10664)
Subsystem of Path2Models BMID000000141034, a genome-scale metabolic model of Desulfitobacterium hafniense (strain DCB-2 / DSM 10664). It holds 25 reactions and 33 genes.
The model assigns no subsystems; reactions are grouped by the KEGG pathway of their KEGG reaction, so a group may be only a fragment of its pathway. Arrows are two-way because the pipeline did not curate directions.

1. D-fructose-1,6-bisphosphate D-glyceraldehyde-3-phosphate-lyase (glycerone-phosphate-forming) (MNXR2184_i), EC 4.1.2.13
   D-fructofuranose 1,6-bisphosphate(4-) <-> D-glyceraldehyde 3-phosphate + glycerone phosphate  (intracellular)
   Genes: Dhaf_4839 or MetaCyc_GCV8_2688_MONOMER or MetaCyc_GCV8_4925_MONOMER

2. 2-deoxy-D-ribose-5-phosphate acetaldehyde-lyase (D-glyceraldehyde-3-phosphate-forming) (MNXR1794_i), EC 4.1.2.4
   D-glyceraldehyde 3-phosphate + acetaldehyde <-> 2-deoxy-D-ribofuranose 5-phosphate(2-)  (intracellular)
   Genes: Dhaf_4274 or MetaCyc_GCV8_4355_MONOMER

3. 2-deoxy-D-ribose 1-phosphate 1,5-phosphomutase (MNXR4396_i), EC 5.4.2.7
   2-deoxy-alpha-D-ribose 1-phosphate(2-) <-> 2-deoxy-D-ribofuranose 5-phosphate(2-)  (intracellular)
   Genes: Dhaf_3449 or MetaCyc_GCV8_3523_MONOMER

4. Sedoheptulose-7-phosphate:D-glyceraldehyde-3-phosphate glycolaldehyde transferase (MNXR56324_i), EC 2.2.1.1
   sedoheptulose 7-phosphate(2-) + D-glyceraldehyde 3-phosphate <-> D-xylulose 5-phosphate(2-) + D-ribose 5-phosphate  (intracellular)
   Genes: Dhaf_4744 or Dhaf_4745 or MetaCyc_GCV8_4829_MONOMER or MetaCyc_GCV8_4830_MONOMER

5. ATP:D-ribose-5-phosphate diphosphotransferase (MNXR55861_i), EC 2.7.6.1
   H(+) + AMP + 5-phosphoribosyl diphosphate <-> ATP + D-ribose 5-phosphate  (intracellular)
   Genes: Dhaf_0092 or MetaCyc_GCV8_97_MONOMER

6. D-Ribose 1,5-phosphomutase (MNXR55844_i), EC 5.4.2.2, 5.4.2.7
   alpha-D-ribose 1-phosphate(2-) <-> D-ribose 5-phosphate  (intracellular)
   Genes: Dhaf_3449 or Dhaf_2815 or MetaCyc_GCV8_3523_MONOMER

7. D-ribose-5-phosphate aldose-ketose-isomerase (MNXR55894_i), EC 5.3.1.20, 5.3.1.6
   D-ribulose 5-phosphate(2-) <-> D-ribose 5-phosphate  (intracellular)
   Genes: Dhaf_4828 or MetaCyc_GCV8_4914_MONOMER

8. D-Ribulose-5-phosphate 3-epimerase (MNXR4653_i), EC 5.1.3.1
   D-xylulose 5-phosphate(2-) <-> D-ribulose 5-phosphate(2-)  (intracellular)
   Genes: Dhaf_3842 or MetaCyc_GCV8_3919_MONOMER

9. 6-phospho-D-gluconate:NADP+ 2-oxidoreductase (decarboxylating) (MNXR2793_i), EC 1.1.1.-, 1.1.1.44
   CO(2) + D-ribulose 5-phosphate(2-) + NADPH <-> 6-phosphonatooxy-D-gluconate + NADP(+)  (intracellular)
   Genes: MetaCyc_GCV8_1344_MONOMER

10. 6-Phospho-D-glucono-1,5-lactone lactonohydrolase (MNXR4190_i), EC 3.1.1.31
   H2O + 6-O-phosphono-D-glucono-1,5-lactone <-> H(+) + 6-phosphonatooxy-D-gluconate  (intracellular)

11. D-gluconate:NADP+ 2-oxidoreductase (MNXR6884_i), EC 1.1.1.215
   H(+) + 2-dehydro-D-gluconate + NADPH <-> D-gluconate + NADP(+)  (intracellular)
   Genes: Dhaf_1980

12. D-Gluconate:(acceptor) 2-oxidoreductase (MNXR59281_i), EC 1.1.99.3
   H(+) + D-gluconate + FAD <-> H(+) + FADH2 + 2-dehydro-D-gluconate  (intracellular)
   Genes: Dhaf_1980

13. D-Glucono-1,5-lactone lactonohydrolase (MNXR5689_i), EC 3.1.1.17
   H2O + D-glucono-1,5-lactone <-> H(+) + D-gluconate  (intracellular)

14. D-glyceraldehyde 3-phosphate:NADP+ oxidoreductase (MNXR6972_i), EC 1.2.1.9
   H2O + NADP(+) + D-glyceraldehyde 3-phosphate <-> 2 H(+) + 3-phospho-D-glycerate + NADPH  (intracellular)
   Genes: Dhaf_2056

15. D-glucose-6-phosphate:NADP+ 1-oxidoreductase (MNXR2456_i), EC 1.1.1.49
   H(+) + 6-O-phosphono-D-glucono-1,5-lactone + NADPH <-> NADP(+) + beta-D-glucose 6-phosphate(2-)  (intracellular)

16. alpha-D-Glucose 6-phosphate ketol-isomerase (MNXR6501_i), EC 5.1.3.15, 5.3.1.9
   alpha-D-glucose 6-phosphate(2-) <-> beta-D-glucose 6-phosphate(2-)  (intracellular)
   Genes: Dhaf_3194

17. D-Fructose 6-phosphate:D-glyceraldehyde-3-phosphate glycolaldehyde transferase (MNXR35646_i), EC 2.2.1.1
   D-xylulose 5-phosphate(2-) + D-erythrose 4-phosphate(2-) <-> D-glyceraldehyde 3-phosphate + beta-D-fructofuranose 6-phosphate(2-)  (intracellular)
   Genes: Dhaf_4744 or Dhaf_4745 or MetaCyc_GCV8_4829_MONOMER or MetaCyc_GCV8_4830_MONOMER

18. sedoheptulose-7-phosphate:D-glyceraldehyde-3-phosphate glyceronetransferase (MNXR35645_i), EC 2.2.1.2
   D-erythrose 4-phosphate(2-) + beta-D-fructofuranose 6-phosphate(2-) <-> sedoheptulose 7-phosphate(2-) + D-glyceraldehyde 3-phosphate  (intracellular)
   Genes: Dhaf_4838 or MetaCyc_GCV8_4924_MONOMER

19. D-Xylulose 5-phosphate D-glyceraldehyde-3-phosphate-lyase (adding phosphate; acetyl-phosphate-forming) (MNXR5894_i), EC 4.1.2.22, 4.1.2.9
   H2O + acetyl phosphate(2-) + D-glyceraldehyde 3-phosphate <-> D-xylulose 5-phosphate(2-) + phosphate  (intracellular)

20. ATP:D-fructose-6-phosphate 1-phosphotransferase (MNXR39694_i), EC 2.7.1.11
   H(+) + D-fructofuranose 1,6-bisphosphate(4-) + ADP <-> ATP + beta-D-fructofuranose 6-phosphate(2-)  (intracellular)
   Genes: Dhaf_2529 or Dhaf_2633 or Dhaf_2995 or Dhaf_4837 or MetaCyc_GCV8_2696_MONOMER or MetaCyc_GCV8_2556_MONOMER or MetaCyc_GCV8_3061_MONOMER

21. D-Fructose-1,6-bisphosphate 1-phosphohydrolase (MNXR39683_i), EC 3.1.3.11
   H2O + D-fructofuranose 1,6-bisphosphate(4-) <-> beta-D-fructofuranose 6-phosphate(2-) + phosphate  (intracellular)
   Genes: Dhaf_4837 or Dhaf_2529 or Dhaf_2633 or Dhaf_2995 or MetaCyc_GCV8_4923_MONOMER

22. alpha-D-Glucose 6-phosphate ketol-isomerase (MNXR35757_i), EC 5.3.1.9
   beta-D-fructofuranose 6-phosphate(2-) <-> alpha-D-glucose 6-phosphate(2-)  (intracellular)
   Genes: Dhaf_3194 or MetaCyc_GCV8_3266_MONOMER

23. ADP:D-fructose-6-phosphate 1-phosphotransferase (MNXR39702_i), EC 2.7.1.146
   H(+) + AMP + D-fructofuranose 1,6-bisphosphate(4-) <-> ADP + beta-D-fructofuranose 6-phosphate(2-)  (intracellular)
   Genes: Dhaf_2529 or Dhaf_2633 or Dhaf_2995 or Dhaf_4837

24. glyceraldehyde ferredoxin oxidoreductase (MNXR18225_i), EC 1.2.7.5
   H(+) + reduced ferredoxin + D-glycerate <-> oxidized ferredoxin + H2O + D-glyceraldehyde  (intracellular)
   Genes: Dhaf_2056

25. ATP:2-dehydro-3-deoxy-D-gluconate 6-phosphotransferase (MNXR1485_i), EC 2.7.1.45
   H(+) + 2-dehydro-3-deoxy-6-phosphonato-D-gluconate(3-) + ADP <-> ATP + 2-dehydro-3-deoxy-D-gluconate  (intracellular)

Genes: Dhaf_4839, MetaCyc_GCV8_2688_MONOMER, MetaCyc_GCV8_4925_MONOMER, Dhaf_2529, Dhaf_2633, Dhaf_2995, Dhaf_4837, MetaCyc_GCV8_2696_MONOMER, MetaCyc_GCV8_2556_MONOMER, MetaCyc_GCV8_3061_MONOMER, MetaCyc_GCV8_4923_MONOMER, Dhaf_3194, MetaCyc_GCV8_3266_MONOMER, Dhaf_3449, MetaCyc_GCV8_3523_MONOMER, Dhaf_4274, MetaCyc_GCV8_4355_MONOMER, Dhaf_0092, MetaCyc_GCV8_97_MONOMER, Dhaf_2815, Dhaf_4744, Dhaf_4745, MetaCyc_GCV8_4829_MONOMER, MetaCyc_GCV8_4830_MONOMER, Dhaf_4828, MetaCyc_GCV8_4914_MONOMER, Dhaf_3842, MetaCyc_GCV8_3919_MONOMER, Dhaf_4838, MetaCyc_GCV8_4924_MONOMER, Dhaf_2056, Dhaf_1980, MetaCyc_GCV8_1344_MONOMER